Starch and sucrose metabolism in Bacteroides sp.
Subsystem of Bacteroides sp. 4_3_47FAA (cgj-tang/MAMBO_MCMC_run), a genome-scale metabolic model of Bacteroides sp.. It holds 6 reactions and 12 genes.
The model file names no subsystems; reactions are grouped by the subsystem or pathway that their identifiers have in BiGG, VMH, KEGG or MetaCyc, so a group may be only a fragment of its pathway.

1. 1,4-beta-D-Glucan glucohydrolase (BGLA), EC 3.2.1.21
   cellobiose + H2O -> 2 D-glucose  (cytosol)
   Genes: 0000000.0.peg.1538 or 0000000.0.peg.2791 or 0000000.0.peg.584

2. beta-glucosidase (methyl-alpha-D-glucoside) (MADGBG), EC 3.2.1.21
   H2O + alpha-Methyl-D-glucoside <-> D-glucose + methanol  (cytosol)
   Genes: 0000000.0.peg.1538 or 0000000.0.peg.2791 or 0000000.0.peg.584

3. beta-glucosidase (MBDGBG), EC 3.2.1.21
   H2O + beta-Methylglucoside <-> D-glucose + methanol  (cytosol)
   Genes: 0000000.0.peg.1538 or 0000000.0.peg.2791 or 0000000.0.peg.584

4. 1,4-beta-D-Glucan glucohydrolase, reversible (BGLAr), EC 3.2.1.21
   cellobiose + H2O <-> 2 beta D-glucose  (cytosol)
   Genes: 0000000.0.peg.1538 or 0000000.0.peg.2791 or 0000000.0.peg.584

5. Glycogen phosphorylase (GLCP3), EC 2.4.1.1
   Glycogen + H+ + phosphate <-> D-Glucose 1-phosphate + glycogen(n-1)  (cytosol)
   Genes: 0000000.0.peg.1064 or 0000000.0.peg.2486

6. alpha-glucosidase (MALT), EC 3.2.1.20
   H2O + Maltose -> 2 D-glucose  (cytosol)
   Genes: 0000000.0.peg.1514 or 0000000.0.peg.1619 or 0000000.0.peg.1795 or 0000000.0.peg.2312 or 0000000.0.peg.2317 or 0000000.0.peg.2675 or 0000000.0.peg.630